OPyruModel (HelgeMonsson/MasterThesis): Metabolite Repair
Organism: Escherichia coli str. K-12 substr. MG1655
8 reactions and 2 genes.
The model file names no subsystems; reactions are grouped by the subsystem or pathway that their identifiers have in BiGG, VMH, KEGG or MetaCyc, so a group may be only a fragment of its pathway.

1. NADH hydratase
   H2O + NADH → (R)-NADHX  (cytosol)
   Genes: gapA [b1779] (can also be spontaneous)

2. NADHX epimerase
   Adenosine 5'-(3-{5-[(2S)-5-carbamoyl-2-hydroxy-3,4-dihydropyridin-1-yl]-5-deoxy-?-D-ribofuranosyl} dihydrogen diphosphate) ⇌ (R)-NADHX  (cytosol)
   Genes: nnr [b4167]

3. NADH hydratase
   H2O + NADH → Adenosine 5'-(3-{5-[(2S)-5-carbamoyl-2-hydroxy-3,4-dihydropyridin-1-yl]-5-deoxy-?-D-ribofuranosyl} dihydrogen diphosphate)  (cytosol)
   Genes: gapA [b1779] (can also be spontaneous)

4. NADHX dehydratase
   ADP + Adenosine 5'-(3-{5-[(2S)-5-carbamoyl-2-hydroxy-3,4-dihydropyridin-1-yl]-5-deoxy-?-D-ribofuranosyl} dihydrogen diphosphate) → AMP + H+ + NADH + Phosphate  (cytosol)
   Genes: nnr [b4167]

5. NADPH hydratase
   H2O + NADPH → (R)-NADPHX  (cytosol)
   Genes: gapA [b1779] (can also be spontaneous)

6. NADPHX epimerase
   (R)-NADPHX ⇌ (S)-NADPHX  (cytosol)
   Genes: nnr [b4167]

7. NADPHX dehydratase
   ADP + (S)-NADPHX → AMP + H+ + NADPH + Phosphate  (cytosol)
   Genes: nnr [b4167]

8. NADPH hydratase
   H2O + NADPH → (S)-NADPHX  (cytosol)
   Genes: gapA [b1779] (can also be spontaneous)

Genes: gapA, nnr